S1SBMLmodel (csiharath/Mitocore_Calpainopathy): Haem Degradation
Organism: Homo sapiens
3 reactions and 4 genes.

1. HOXG Heme + 3 NADPH + 3 Oxygen --> Globin + Biliverdin + CO + Fe2+ + 3 NADP + 3 H2O (HOXG), EC 1.14.99.3
   3 Oxygen + 5 H + 3 NADPH + Heme → 3 H2O + 3 NADP + Biliverdin + CO + Fe2  (cytosol)
   Genes: HMOX1 or HMOX2

2. BILIRED Biliverdin + NADPH + H+ --> Bilirubin + NADP+ (BILIRED), EC 1.3.1.24
   H + NADPH + Biliverdin → NADP + Bilirubin  (cytosol)
   Genes: BLVRB

3. BILIRED2 MitoCore Biliverdin + NADH + H+ --> Bilirubin + NAD+ (BILIRED2_MitoCore), EC 1.3.1.24
   H + NADH + Biliverdin → NAD + Bilirubin  (cytosol)
   Genes: BLVRA

Genes: HMOX1, HMOX2, BLVRB, BLVRA